Lipopolysaccharide Biosynthesis / Recycling in an organism or community that the file does not name
Subsystem of ModelinRefCondition_udcpdp_c (bgoli/cbmpy-dev), a genome-scale metabolic model of an organism or community that the file does not name. It holds 5 reactions.
The model file names no subsystems; reactions are grouped by the subsystem or pathway that their identifiers have in BiGG, VMH, KEGG or MetaCyc, so a group may be only a fragment of its pathway.

reaction | equation | compartment | EC | gene rule | PMID
UDP-N-acetylglucosamine acyltransferase | (R)-3-Hydroxytetradecanoyl-[acyl-carrier protein] + UDP-N-acetyl-D-glucosamine <=> acyl carrier protein + UDP-3-O-(3-hydroxytetradecanoyl)-N-acetylglucosamine | cytosol | 2.3.1.129 | - | -
UDP-3-O-acetylglucosamine deacetylase | H2O + UDP-3-O-(3-hydroxytetradecanoyl)-N-acetylglucosamine => Acetate + UDP-3-O-(3-hydroxytetradecanoyl)-D-glucosamine | cytosol | 3.5.1.108 | - | -
UDP-3-O-(3-hydroxymyristoyl)glucosamine acyltransferase | (R)-3-Hydroxytetradecanoyl-[acyl-carrier protein] + UDP-3-O-(3-hydroxytetradecanoyl)-D-glucosamine => H+ + acyl carrier protein + UDP-2,3-bis(3-hydroxytetradecanoyl)glucosamine | cytosol | 2.3.1.191 | - | -
UDP-sugar hydrolase | H2O + UDP-2,3-bis(3-hydroxytetradecanoyl)glucosamine => 2 H+ + 2,3-Bis(3-hydroxytetradecanoyl)-beta-D-glucosaminyl 1-phosphate + UMP | cytosol | 3.6.1.54 | - | -
Lipid A disaccaride synthase | 2,3-Bis(3-hydroxytetradecanoyl)-beta-D-glucosaminyl 1-phosphate + UDP-2,3-bis(3-hydroxytetradecanoyl)glucosamine => H+ + UDP + Lipid A Disaccharide | cytosol | 2.4.1.182 | - | -